One subsystem of AGORA2 Escherichia coli EC1734, a genome-scale metabolic model of Escherichia coli EC1734, version 2.01: 15 reactions and 22 genes.

1. 4-amino-5-hydroxymethyl-2-methylpyrimidine synthetase
   5-amino-1-(5-phospho-D-ribosyl)imidazole + H2O -> 4-Amino-5-hydroxymethyl-2-methylpyrimidine + glycolaldehyde + 0.5 O2 + phosphate  (cytosol)
   Genes: ECEC1734_RS01460

2. hydroxymethylpyrimidine kinase (ATP), EC 2.7.1.49
   4-Amino-5-hydroxymethyl-2-methylpyrimidine + ATP -> 4-Amino-2-methyl-5-phosphomethylpyrimidine + ADP + H+  (cytosol)
   Genes: ECEC1734_RS12900

3. phosphomethylpyrimidine kinase, EC 2.7.4.7
   4-Amino-2-methyl-5-phosphomethylpyrimidine + ATP -> 2-Methyl-4-amino-5-hydroxymethylpyrimidine diphosphate + ADP  (cytosol)
   Genes: 1005536.3.2721_18.peg

4. thiamine-phosphate diphosphorylase, EC 2.5.1.3
   2-Methyl-4-amino-5-hydroxymethylpyrimidine diphosphate + 4-Methyl-5-(2-phosphoethyl)-thiazole + H+ -> Diphosphate + Thiamin monophosphate  (cytosol)
   Genes: ECEC1734_RS01465

5. Thiamin Phosphatase, EC 3.1.3.1, 3.1.3.100, 3.1.3.2
   H2O + Thiamin monophosphate -> phosphate + Thiamin  (cytosol)
   Genes: WP_001302045.1

6. thiamine kinase, EC 2.7.1.89
   ATP + Thiamin -> ADP + H+ + Thiamin monophosphate  (cytosol)
   Genes: WP_001116562.1 or ECEC1734_RS18300

7. thiamine-phosphate kinase, EC 2.7.4.16
   ATP + Thiamin monophosphate -> ADP + Thiamine diphosphate  (cytosol)
   Genes: WP_000742111.1 or ECEC1734_RS22465

8. Thiamine-phosphate diphosphorylase
   2-Methyl-4-amino-5-hydroxymethylpyrimidine diphosphate + 4-Methyl-5-[2-(phosphonooxy)ethyl]-1,3-thiazole-2-carboxylate + 2 H+ <-> CO2 + Diphosphate + Thiamin monophosphate  (cytosol)
   Genes: 1005536.3.5194_5.peg

9. thiaminase, EC 3.5.99.2
   H2O + Thiamin -> 4-Amino-5-hydroxymethyl-2-methylpyrimidine + 4-Methyl-5-(2-hydroxyethyl)-thiazole + H+  (cytosol)
   Genes: WP_001237072.1 or ECEC1734_RS16200

10. hydroxyethylthiazole kinase, EC 2.7.1.50
   4-Methyl-5-(2-hydroxyethyl)-thiazole + ATP -> 4-Methyl-5-(2-phosphoethyl)-thiazole + ADP + H+  (cytosol)
   Genes: ECEC1734_RS12895 or WP_001195634.1

11. 4-amino-2-methyl-5-phosphomethylpyrimidine synthetase
   5-amino-1-(5-phospho-D-ribosyl)imidazole + H2O + NAD+ -> 4-Amino-2-methyl-5-phosphomethylpyrimidine + 2 Formate + 3 H+ + NADH  (cytosol)

12. 4-amino-2-methyl-5-phosphomethylpyrimidine synthetase
   5-amino-1-(5-phospho-D-ribosyl)imidazole + S-Adenosyl-L-methionine -> 4-Amino-2-methyl-5-phosphomethylpyrimidine + carbon monoxide + 5-Deoxyadenosine + Formate + 2 H+ + L-methionine  (cytosol)
   Genes: 1005536.3.5195_16.peg

13. tRNA uracil 4-sulfurtransferase
   Adenylyl-[ThiS protein] + S-sulfanylcysteine-[IscS protein] + NADPH <-> AMP + HS-[IscS protein] + NADP+ + Thiocarboxy-[ThiS protein]  (cytosol)
   Genes: 1005536.3.605_15.peg

14. Thiazole synthase
   1-deoxy-D-xylulose 5-phosphate + Iminoglycine + Thiocarboxy-[ThiS protein] <-> 2-[(2R,5Z)-2-Carboxy-4-methylthiazol-5(2H)-ylidene]ethyl phosphate + 2 H2O + H+ + [ThiS protein]  (cytosol)
   Genes: 1005536.3.5191.peg

15. thiazole phosphate synthesis
   ATP + L-cysteine + 1-deoxy-D-xylulose 5-phosphate + L-tyrosine -> 4-Hydroxy-benzyl alcohol + 4-Methyl-5-(2-phosphoethyl)-thiazole + L-alanine + AMP + CO2 + H2O + H+ + Diphosphate  (cytosol)
   Genes: (WP_001166238.1 or ECEC1734_RS01475) and ECEC1734_RS01480 and WP_000144581.1 and unknown genes and ECEC1734_RS01470

Genes: ECEC1734_RS01460, 1005536.3.5195_16.peg, 1005536.3.5191.peg, ECEC1734_RS12895, WP_001195634.1, ECEC1734_RS12900, 1005536.3.2721_18.peg, 1005536.3.605_15.peg, WP_001302045.1, WP_001166238.1, ECEC1734_RS01475, ECEC1734_RS01480, WP_000144581.1, ECEC1734_RS01470, WP_001116562.1, ECEC1734_RS18300, WP_001237072.1, ECEC1734_RS16200, WP_000742111.1, ECEC1734_RS22465, ECEC1734_RS01465, 1005536.3.5194_5.peg

Subsystem: Thiamine metabolism